Amino sugar and nucleotide sugar metabolism - Staphylococcus aureus subsp. aureus MSSA476 (MSSA)
KEGG pathway sas00520
Organism: Staphylococcus aureus subsp. aureus MSSA476 (MSSA) (Prokaryotes > Bacteria > Bacilli > Staphylococcus)
Derived from the reference map by orthology, which does not show that the pathway is active here.
Class: Metabolism > Glycan biosynthesis and metabolism

[UDP-MurNAc biosynthesis, Fru-6P => UDP-MurNAc (module M00995, complete in this genome)]
(1) D-Fructose 6-phosphate => D-Glucosamine 6-phosphate. L-Glutamine + D-Fructose 6-phosphate <=> L-Glutamate + D-Glucosamine 6-phosphate (R00768, EC 2.6.1.16). Catalysed by glutamine---fructose-6-phosphate transaminase (isomerizing): SAS2055.
(2) D-Glucosamine 6-phosphate <=> alpha-D-Glucosamine 1-phosphate. alpha-D-Glucosamine 1-phosphate <=> D-Glucosamine 6-phosphate (R02060, EC 5.4.2.10). Catalysed by phosphoglucosamine mutase: SAS2063.
(3) alpha-D-Glucosamine 1-phosphate => N-Acetyl-alpha-D-glucosamine 1-phosphate. Acetyl-CoA + alpha-D-Glucosamine 1-phosphate <=> CoA + N-Acetyl-alpha-D-glucosamine 1-phosphate (R05332, EC 2.3.1.157). Catalysed by bifunctional UDP-N-acetylglucosamine pyrophosphorylase / glucosamine-1-phosphate N-acetyltransferase: SAS0456.
(4) N-Acetyl-alpha-D-glucosamine 1-phosphate => UDP-N-acetyl-alpha-D-glucosamine. UTP + N-Acetyl-alpha-D-glucosamine 1-phosphate <=> Diphosphate + UDP-N-acetyl-alpha-D-glucosamine (R00416, EC 2.7.7.23). Catalysed by bifunctional UDP-N-acetylglucosamine pyrophosphorylase / glucosamine-1-phosphate N-acetyltransferase: SAS0456.
(5) UDP-N-acetyl-alpha-D-glucosamine => UDP-N-acetyl-3-(1-carboxyvinyl)-D-glucosamine. Phosphoenolpyruvate + UDP-N-acetyl-alpha-D-glucosamine <=> UDP-N-acetyl-3-(1-carboxyvinyl)-D-glucosamine + Orthophosphate (R00660, EC 2.5.1.7). Catalysed by UDP-N-acetylglucosamine 1-carboxyvinyltransferase: SAS2003, SAS2027.
(6) UDP-N-acetyl-3-(1-carboxyvinyl)-D-glucosamine => UDP-N-acetylmuramate. UDP-N-acetylmuramate + NAD+ <=> UDP-N-acetyl-3-(1-carboxyvinyl)-D-glucosamine + NADH + H+ (R03191, EC 1.3.1.98). Catalysed by UDP-N-acetylmuramate dehydrogenase: SAS0703. Alternatively: UDP-N-acetylmuramate + NADP+ <=> UDP-N-acetyl-3-(1-carboxyvinyl)-D-glucosamine + NADPH + H+ (R03192, EC 1.3.1.98). Catalysed by UDP-N-acetylmuramate dehydrogenase: SAS0703.

[UDP-Glc biosynthesis, Glc => UDP-Glc (module M00549, complete in this genome)]
(1) alpha-D-Glucose => alpha-D-Glucose 6-phosphate. ATP + alpha-D-Glucose <=> ADP + alpha-D-Glucose 6-phosphate (R01786, EC 2.7.1.2). Catalysed by glucokinase: SAS1485.
(2) alpha-D-Glucose 6-phosphate <=> D-Glucose 1-phosphate. D-Glucose 1-phosphate <=> alpha-D-Glucose 6-phosphate (R00959, EC 5.4.2.2). Catalysed by phosphoglucomutase: SAS2378.
(3) D-Glucose 1-phosphate <=> UDP-glucose. UTP + D-Glucose 1-phosphate <=> Diphosphate + UDP-glucose (R00289, EC 2.7.7.9). Catalysed by UTP--glucose-1-phosphate uridylyltransferase: SAS2386.

[Further reactions]
* D-Fructose 6-phosphate <=> D-Mannose 6-phosphate. D-Mannose 6-phosphate <=> D-Fructose 6-phosphate (R00772, EC 5.3.1.8). Catalysed by mannose-6-phosphate isomerase: SAS2046, SAS2528.
* UDP-glucose <=> UDP-alpha-D-galactose (R00291, EC 5.1.3.2). Catalysed by UDP-glucose 4-epimerase: SAS0102.
* D-Glucosamine 6-phosphate => D-Fructose 6-phosphate. D-Glucosamine 6-phosphate + H2O <=> D-Fructose 6-phosphate + Ammonia (R00765, EC 3.5.99.6). Catalysed by glucosamine-6-phosphate deaminase: SAS0527.
* UDP-N-acetyl-alpha-D-glucosamine <=> UDP-N-acetyl-D-mannosamine (R00420, EC 5.1.3.14). Catalysed by UDP-N-acetylglucosamine 2-epimerase (non-hydrolysing): SAS0139, SAS2014.
* N-Acetyl-D-mannosamine 6-phosphate <=> N-Acetyl-D-glucosamine 6-phosphate. N-Acetyl-D-glucosamine 6-phosphate <=> N-Acetyl-D-mannosamine 6-phosphate (R02087, EC 5.1.3.9). Catalysed by N-acylglucosamine-6-phosphate 2-epimerase: SAS0295.
* N-Acetyl-D-glucosamine 6-phosphate => D-Glucosamine 6-phosphate. N-Acetyl-D-glucosamine 6-phosphate + H2O <=> D-Glucosamine 6-phosphate + Acetate (R02059, EC 3.5.1.25). Catalysed by N-acetylglucosamine-6-phosphate deacetylase: SAS0666.
* N-Acetyl-D-glucosamine => N-Acetyl-D-glucosamine 6-phosphate. Protein N(pi)-phospho-L-histidine + N-Acetyl-D-glucosamine <=> Protein histidine + N-Acetyl-D-glucosamine 6-phosphate (R05199, EC 2.7.1.193). Catalysed by sugar PTS system EIIA component: SAS1365; N-acetylglucosamine PTS system EIICBA or EIICB component: SAS1652.
* N-Acetylmuramic acid 6-phosphate <=> N-Acetyl-D-glucosamine 6-phosphate. (R)-Lactate + N-Acetyl-D-glucosamine 6-phosphate <=> N-Acetylmuramic acid 6-phosphate + H2O (R08555, EC 4.2.1.126). Catalysed by N-acetylmuramic acid 6-phosphate etherase: SAS0166.
* N-Acetylmuramate => N-Acetylmuramic acid 6-phosphate. N-Acetylmuramate + Protein N(pi)-phospho-L-histidine <=> N-Acetylmuramic acid 6-phosphate + Protein histidine (R08559, EC 2.7.1.192). Catalysed by sugar PTS system EIIA component: SAS1365.
* alpha-D-Glucose 6-phosphate <=> beta-D-Fructose 6-phosphate (R02740, EC 5.3.1.9). Catalysed by glucose-6-phosphate isomerase: SAS0832.
* alpha-D-Glucose 6-phosphate <=> D-Fructose 6-phosphate (R13199, EC 5.3.1.9). Catalysed by glucose-6-phosphate isomerase: SAS0832.
* D-Fructose => D-Fructose 6-phosphate. ATP + D-Fructose <=> ADP + D-Fructose 6-phosphate (R00760, EC 2.7.1.4). Catalysed by fructokinase: SAS1945.
* D-Glucose => alpha-D-Glucose 6-phosphate. Protein N(pi)-phospho-L-histidine + D-Glucose <=> Protein histidine + alpha-D-Glucose 6-phosphate (R02738, EC 2.7.1.199). Catalysed by sugar PTS system EIIA component: SAS1365; maltose/glucose PTS system EIICB component: SAS0218; glucose PTS system EIICBA or EIICB component: SAS0164, SAS2424.

[Modules complete in this genome]
* UDP-Glc biosynthesis, Glc => UDP-Glc (M00549)
* UDP-GlcNAc biosynthesis, prokaryotes, Fru-6P => UDP-GlcNAc (M00909)
* UDP-MurNAc biosynthesis, Fru-6P => UDP-MurNAc (M00995)
